# Cardiolipin Biosynthesis CL(20:4(5Z,8Z,11Z,14Z)/16:1(9Z)/22:5(4Z,7Z,10Z,13Z,16Z)/16:1(9Z)) (SMP0079803, PW080819)

Organism: Bos taurus
Category: Metabolic

## Steps
1. NADH + Dihydroxyacetone phosphate + Hydrogen Ion => NAD + Glycerol 3-phosphate; catalysed by Glycerol-3-phosphate dehydrogenase [NAD(+)], cytoplasmic (GPD1)
2. Arachidonyl-CoA + Glycerol 3-phosphate => Coenzyme A + LPA(20:4(5Z,8Z,11Z,14Z)/0:0); catalysed by Dihydroxyacetone phosphate acyltransferase (GNPAT)
3. LPA(20:4(5Z,8Z,11Z,14Z)/0:0) + Palmitoleyl-CoA => Coenzyme A + PA(20:4(5Z,8Z,11Z,14Z)/16:1(9Z)); catalysed by 1-acyl-sn-glycerol-3-phosphate acyltransferase delta (AGPAT4)
4. Transport: PA(20:4(5Z,8Z,11Z,14Z)/16:1(9Z)) [Mitochondrial Outer Membrane] => PA(20:4(5Z,8Z,11Z,14Z)/16:1(9Z)) [Mitochondrial Inner Membrane]
5. Cytidine triphosphate + PA(20:4(5Z,8Z,11Z,14Z)/16:1(9Z)) => Pyrophosphate + CDP-DG(20:4(5Z,8Z,11Z,14Z)/16:1(9Z)); catalysed by Phosphatidate cytidylyltransferase 2 (CDS2); EC 2.7.7.41
6. Glycerol 3-phosphate + CDP-DG(20:4(5Z,8Z,11Z,14Z)/16:1(9Z)) => Cytidine monophosphate + PGP(20:4(5Z,8Z,11Z,14Z)/16:1(9Z)); catalysed by CDP-diacylglycerol--glycerol-3-phosphate 3-phosphatidyltransferase, mitochondrial (PGS1); EC 2.7.8.5
7. Water + PGP(20:4(5Z,8Z,11Z,14Z)/16:1(9Z)) => PG(20:4(5Z,8Z,11Z,14Z)/16:1(9Z)) + Phosphate; catalysed by Protein tyrosine phosphatase, mitochondrial 1 (PTPMT1)
8. CDP-DG(22:5(4Z,7Z,10Z,13Z,16Z)/16:1(9Z)) + PG(20:4(5Z,8Z,11Z,14Z)/16:1(9Z)) => CL(20:4(5Z,8Z,11Z,14Z)/16:1(9Z)/22:5(4Z,7Z,10Z,13Z,16Z)/16:1(9Z)) + Cytidine monophosphate; catalysed by CRLS1 protein (CRLS1)

## Linked pathways
Glycolysis via Dihydroxyacetone phosphate

## Proteins
Glycerol-3-phosphate dehydrogenase [NAD(+)], cytoplasmic (GPD1, Q5EA88); Phosphatidate cytidylyltransferase 2 (CDS2, A0JNC1); Dihydroxyacetone phosphate acyltransferase (GNPAT, A4IF87); CDP-diacylglycerol--glycerol-3-phosphate 3-phosphatidyltransferase, mitochondrial (PGS1, Q2KJ28); CRLS1 protein (CRLS1, A5PJS7); Protein tyrosine phosphatase, mitochondrial 1 (PTPMT1, Q2NKZ7); 1-acyl-sn-glycerol-3-phosphate acyltransferase delta (AGPAT4, Q5E9R2)

## Metabolites
Arachidonyl-CoA; CDP-DG(20:4(5Z,8Z,11Z,14Z)/16:1(9Z)); CDP-DG(22:5(4Z,7Z,10Z,13Z,16Z)/16:1(9Z)); CL(20:4(5Z,8Z,11Z,14Z)/16:1(9Z)/22:5(4Z,7Z,10Z,13Z,16Z)/16:1(9Z)); Coenzyme A; Cytidine monophosphate; Cytidine triphosphate; Dihydroxyacetone phosphate; Glycerol 3-phosphate; Hydrogen Ion; LPA(20:4(5Z,8Z,11Z,14Z)/0:0); NAD; NADH; PA(20:4(5Z,8Z,11Z,14Z)/16:1(9Z)); PG(20:4(5Z,8Z,11Z,14Z)/16:1(9Z)); PGP(20:4(5Z,8Z,11Z,14Z)/16:1(9Z)); Palmitoleyl-CoA; Phosphate; Pyrophosphate; Water

## Description
Cardiolipin (CL) is an important component of the inner mitochondrial membrane where it constitutes about 20% of the total lipid composition. It is essential for the optimal function of numerous enzymes that are involved in mitochondrial energy metabolism. (Wikipedia) Cardiolipin biosynthesis occurs mainly in the mitochondria, but there also exists an alternative synthesis route for CDP-diacylglycerol that takes place in the endoplasmic reticulum. This second route may supplement this pathway. All membrane-localized enzymes are coloured dark green in the image. First, dihydroxyacetone phosphate (or glycerone phosphate) from glycolysis is used by the cytosolic enzyme glycerol-3-phosphate dehydrogenase [NAD(+)] to synthesize sn-glycerol 3-phosphate. Second, the mitochondrial outer membrane enzyme glycerol-3-phosphate acyltransferase esterifies an acyl-group to the sn-1 position of sn-glycerol 3-phosphate to form 1-acyl-sn-glycerol 3-phosphate (lysophosphatidic acid or LPA). Third, the enzyme 1-acyl-sn-glycerol-3-phosphate acyltransferase converts LPA into phosphatidic acid (PA or 1,2-diacyl-sn-glycerol 3-phosphate) by esterifying an acyl-group to the sn-2 position of the glycerol backbone. PA is then transferred to the inner mitochondrial membrane to continue cardiolipin synthesis. Fourth, magnesium-dependent phosphatidate cytidylyltransferase catalyzes the conversion of PA into CDP-diacylglycerol. Fifth, CDP-diacylglycerol--glycerol-3-phosphate 3-phosphatidyltransferase synthesizes phosphatidylglycerophosphate (PGP). Sixth, phosphatidylglycerophosphatase and protein-tyrosine phosphatase dephosphorylates PGP to form phosphatidylglycerol (PG). Last, cardiolipin synthase catalyzes the synthesis of cardiolipin by transferring a phosphatidyl group from a second CDP-diacylglycerol to PG. It requires a divalent metal cation cofactor.